AGORA2 Escherichia coli P0299917 7: Butanoate metabolism
Organism: Escherichia coli P0299917 7
9 reactions and 8 genes.

1. (S)-3-Hydroxybutanoyl-coa[c] 3-epimerase, EC 5.1.2.3
   (S)-3-hydroxybutanoyl-CoA(4-) ⇌ (R)-3-hydroxybutanoyl-CoA(4-)  (cytosol)
   Genes: ECP02999177_RS13300 or ECP02999177_RS21440

2. Acetyl-CoA:acetoacetyl-CoA transferase, reversible, EC 2.8.3.8
   Acetoacetyl-CoA + Acetate ⇌ Acetoacetate + Acetyl-CoA  (cytosol)
   Genes: ECP02999177_RS09840 and ECP02999177_RS09840

3. (R)-3-Hydroxybutanoate:NAD+ oxidoreductase, EC 1.1.1.30
   (R)-3-hydroxybutyrate + NAD+ ⇌ Acetoacetate + H+ + NADH  (cytosol)
   Genes: ECP02999177_RS15260

4. Acetyl-CoA:butyrate-CoA transferase, reversible, EC 2.8.3.8
   Acetate + Butanoyl-CoA ⇌ Acetyl-CoA + Butyrate  (cytosol)
   Genes: ECP02999177_RS09840 and ECP02999177_RS09840

5. glutaryl-CoA dehydrogenase, EC 1.3.8.6
   FAD + glutaryl-CoA(5-) + H+ → crotonoyl-CoA(4-) + CO2 + FADH2  (cytosol)

6. acyl-CoA dehydrogenase (butanoyl-CoA), EC 1.3.8.1
   crotonoyl-CoA(4-) + H+ + NADH ⇌ Butanoyl-CoA + NAD+  (cytosol)
   Genes: ECP02999177_RS01085

7. malate decarboxylating oxidoreductase (decarboxylating), EC 1.1.1.83
   D-Malate + NAD+ → CO2 + NADH + Pyruvate  (cytosol)
   Genes: ECP02999177_RS10505 and ECP02999177_RS10505

8. succinate-semialdehyde dehydrogenase (NAD), reversible, EC 1.2.1.16, 1.2.1.24
   H2O + NAD+ + Succinic semialdehyde ⇌ 2 H+ + NADH + Succinate  (cytosol)
   Genes: ECP02999177_RS08915

9. succinate-semialdehyde dehydrogenase (NADP), reversible, EC 1.2.1.16
   H2O + NADP+ + Succinic semialdehyde ⇌ 2 H+ + NADPH + Succinate  (cytosol)
   Genes: ECP02999177_RS14785

Genes: ECP02999177_RS13300, ECP02999177_RS21440, ECP02999177_RS09840, ECP02999177_RS01085, ECP02999177_RS15260, ECP02999177_RS10505, ECP02999177_RS08915, ECP02999177_RS14785